One subsystem of AGORA2 Streptococcus pneumoniae GA44386, a genome-scale metabolic model of Streptococcus pneumoniae GA44386, version 2.01: 11 reactions and 9 genes.

reaction | equation | compartment | EC | gene rule | PMID
3,4-Dihydroxy-2-butanone-4-phosphate synthase | D-ribulose 5-phosphate(2-) => 3,4-dihydroxy-2-butanone 4-phosphate + Formate + H+ | cytosol | 4.1.99.12 | 760824.3.182_6.peg | -
riboflavin synthase | 4-(1-D-Ribitylamino)-5-aminouracil + 3,4-dihydroxy-2-butanone 4-phosphate => 6,7-Dimethyl-8-(1-D-ribityl)lumazine + 2 H2O + phosphate | cytosol | 2.5.1.9 | 760824.3.181_8.peg | -
riboflavin synthase | 2 6,7-Dimethyl-8-(1-D-ribityl)lumazine => 4-(1-D-Ribitylamino)-5-aminouracil + Riboflavin | cytosol | 2.5.1.9 | 760824.3.183_10.peg | -
Riboflavin Kinase | ATP + Riboflavin => ADP + FMN + H+ | cytosol | 2.7.1.26 | 760824.3.1288_17_19.peg | -
FMN Adenylyltransferase | ATP + FMN + H+ => FAD + Diphosphate | cytosol | 2.7.7.2 | 760824.3.1288_17_19.peg | -
diaminohydroxyphosphoribosylaminopryrimidine deaminase (25drapp) | 2,5-Diamino-6-(ribosylamino)-4-(3H)-pyrimidinone 5-phosphate + H2O + H+ => 5-Amino-6-(5-phosphoribosylamino)uracil + Ammonium | cytosol | 3.5.4.26 | 760824.3.184_2_5.peg | -
5-amino-6-(5-phosphoribosylamino)uracil reductase | 5-Amino-6-(5-phosphoribosylamino)uracil + H+ + NADPH => 5-Amino-6-(5-phosphoribitylamino)uracil + NADP+ | cytosol | 1.1.1.193 | 760824.3.184_2_5.peg | -
Ferroxidase | 4 Fe2+ + 4 H+ + O2 => 4 Fe3+ + 2 H2O | cytosol | 1.16.3.1 | CN34_RS10915 | -
GTP cyclohydrolase II | GTP + 3 H2O => 2,5-Diamino-6-hydroxy-4-(5-phosphoribosylamino)-pyrimidine + Formate + 2 H+ + Diphosphate | cytosol | 3.5.4.25 | 760824.3.182_6.peg | -
diaminohydroxyphosphoribosylaminopyrimidine deaminase | 2,5-Diamino-6-hydroxy-4-(5-phosphoribosylamino)-pyrimidine + H2O + H+ => 5-Amino-6-(5-phosphoribosylamino)uracil + Ammonium | cytosol | 3.5.4.26 | CN34_RS04360 and CN34_RS04360 | -
GTP diphosphokinase | ATP + GTP => AMP + Guanosine 3-diphosphate 5-triphosphate + H+ | cytosol | 2.7.6.5 | CN34_RS11250 or CN34_RS09540 | -

Genes: 760824.3.184_2_5.peg, 760824.3.182_6.peg, CN34_RS04360, CN34_RS10915, 760824.3.1288_17_19.peg, CN34_RS11250, CN34_RS09540, 760824.3.181_8.peg, 760824.3.183_10.peg

Subsystem: Vitamin B2 metabolism